One subsystem of CL_bin_27_pep (JianfengLiu1/Biohydrogen_GEMs_iMeta), a genome-scale metabolic model of an organism or community that the file does not name: 11 reactions and 6 genes.
The model file names no subsystems; reactions are grouped by the subsystem or pathway that their identifiers have in BiGG, VMH, KEGG or MetaCyc, so a group may be only a fragment of its pathway.

1. Murein D,D-carboxypeptidase (murein5p3p) (periplasm), EC 3.4.16.4
   H2O + Two linked disacharide pentapeptide and tripeptide murein units (uncrosslinked, middle of chain) -> D-Alanine + Two linked disacharide tetrapeptide and tripeptide murein units (uncrosslinked, middle of chain)  (periplasm)
   Genes: CL_bin_27_GM000288

2. Murein polymerizing transglycosylase
   2 Undecaprenyl-diphospho-N-acetylmuramoyl-(N-acetylglucosamine)-L-ala-D-glu-meso-2,6-diaminopimeloyl-D-ala-D-ala [cytosol] -> 2 H+ [cytosol] + Two linked disacharide pentapeptide murein units (uncrosslinked, middle of chain) [periplasm] + 2 Undecaprenyl diphosphate [cytosol]
   Genes: CL_bin_27_GM000649 or CL_bin_27_GM001244 or CL_bin_27_GM001254 or (CL_bin_27_GM000479 and CL_bin_27_GM001244)

3. Murein crosslinking transpeptidase 1A:(A2pm->D-ala) (periplasm)
   Two linked disacharide pentapeptide murein units (uncrosslinked, middle of chain) -> D-Alanine + Two disacharide linked murein units, pentapeptide crosslinked tetrapeptide (A2pm->D-ala) (middle of chain)  (periplasm)
   Genes: CL_bin_27_GM000649 or CL_bin_27_GM001245

4. Murein D,D-carboxypeptidase (murein5px4p) (periplasm), EC 3.4.16.4
   H2O + Two disacharide linked murein units, pentapeptide crosslinked tetrapeptide (A2pm->D-ala) (middle of chain) -> D-Alanine + Two disacharide linked murein units, tetrapeptide corsslinked tetrapeptide (A2pm->D-ala) (middle of chain)  (periplasm)
   Genes: CL_bin_27_GM000288

5. Murein crosslinking transpeptidase 1B:(A2pm->A2pm) (periplasm)
   Two linked disacharide pentapeptide murein units (uncrosslinked, middle of chain) -> D-Alanyl-D-alanine + Two disacharide linked murein units, pentapeptide corsslinked tripeptide (A2pm->A2pm) (middle of chain)  (periplasm)
   Genes: CL_bin_27_GM001245

6. Murein L,D-carboxypeptidase (murein5px3p) (periplasm), EC 3.4.17.13
   H2O + Two disacharide linked murein units, pentapeptide corsslinked tripeptide (A2pm->A2pm) (middle of chain) -> D-Alanyl-D-alanine + Two disacharide linked murein units, tripeptide crosslinked tripeptide (A2pm->A2pm) (middle of chain)  (periplasm)

7. Murein D,D-carboxypeptidase (murein5p5p) (periplasm), EC 3.4.16.4
   H2O + Two linked disacharide pentapeptide murein units (uncrosslinked, middle of chain) -> D-Alanine + Two linked disacharide pentapeptide and tetrapeptide murein units (uncrosslinked, middle of chain)  (periplasm)
   Genes: CL_bin_27_GM000288

8. Murein D,D-carboxypeptidase (murein5p4p) (periplasm), EC 3.4.16.4
   H2O + Two linked disacharide pentapeptide and tetrapeptide murein units (uncrosslinked, middle of chain) -> D-Alanine + Two linked disacharide tetrapeptide murein units (uncrosslinked, middle of chain)  (periplasm)
   Genes: CL_bin_27_GM000288

9. Murein polymerizing transglycosylase 2 (three linked units)
   Two linked disacharide pentapeptide murein units (uncrosslinked, middle of chain) [periplasm] + Undecaprenyl-diphospho-N-acetylmuramoyl-(N-acetylglucosamine)-L-ala-D-glu-meso-2,6-diaminopimeloyl-D-ala-D-ala [cytosol] -> H+ [cytosol] + Three linked disacharide pentapeptide murein units (uncrosslinked, middle of chain) [periplasm] + Undecaprenyl diphosphate [cytosol]
   Genes: CL_bin_27_GM001244 or (CL_bin_27_GM000479 and CL_bin_27_GM001244)

10. Murein crosslinking transpeptidase 1A:(A2pm->D-ala) (periplasm)
   Three linked disacharide pentapeptide murein units (uncrosslinked, middle of chain) -> 2 D-Alanine + Three disacharide linked murein units (pentapeptide crosslinked tetrapeptide (A2pm->D-ala) tetrapeptide corsslinked tetrapeptide (A2pm->D-ala)) (middle of chain)  (periplasm)
   Genes: CL_bin_27_GM000649 or CL_bin_27_GM001245

11. Murein D,D-carboxypeptidase (murein5px4px4p) (periplasm), EC 3.4.16.4
   H2O + Three disacharide linked murein units (pentapeptide crosslinked tetrapeptide (A2pm->D-ala) tetrapeptide corsslinked tetrapeptide (A2pm->D-ala)) (middle of chain) -> D-Alanine + Three disacharide linked murein units (tetrapeptide crosslinked tetrapeptide (A2pm->D-ala) & tetrapeptide corsslinked tetrapeptide (A2pm->D-ala)) (middle of chain)  (periplasm)
   Genes: CL_bin_27_GM000288

Genes: CL_bin_27_GM000649, CL_bin_27_GM001245, CL_bin_27_GM000288, CL_bin_27_GM001244, CL_bin_27_GM001254, CL_bin_27_GM000479

Subsystem: Murein Biosynthesis